Glycolysis / Gluconeogenesis in Escherichia coli O176:H45 (genome 2810408.4)
Subsystem of BiGGr 2810408_4, a genome-scale metabolic model of Escherichia coli O176:H45 (genome 2810408.4). It holds 18 reactions and 32 genes.
The model file names no subsystems; reactions are grouped by the subsystem or pathway that their identifiers have in BiGG, VMH, KEGG or MetaCyc, so a group may be only a fragment of its pathway.

reaction | equation | compartment | EC | gene rule | PMID
G1PP: Glucose-1-phosphatase | D-glucopyranose 1-phosphate(2-) + H2O → D-glucopyranose + phosphate | cytosol | 3.1.3.10 | GBDBDDFG_01425 or GBDBDDFG_04246 or GBDBDDFG_00006 | -
HEX1: hexokinase (D-glucose:ATP) | ATP(4-) + D-glucopyranose → ADP(3-) + D-glucopyranose 6-phosphate(2-) + hydron | cytosol | 2.7.1.1, 2.7.1.2 | GBDBDDFG_01318 | -
PYK: pyruvate kinase | ADP(3-) + hydron + phosphonatoenolpyruvate → ATP(4-) + pyruvate | cytosol | 2.7.1.40 | GBDBDDFG_01912 or GBDBDDFG_02090 | -
GLGC: glucose-1-phosphate adenylyltransferase | ATP(4-) + D-glucopyranose 1-phosphate(2-) + hydron → ADP alpha-D-glucoside(2-) + diphosphate(3-) | cytosol | 2.7.7.27 | GBDBDDFG_00276 | -
PPS: phosphoenolpyruvate synthase | ATP(4-) + H2O + pyruvate → adenosine 5'-monophosphate(2-) + 2 hydron + phosphonatoenolpyruvate + phosphate | cytosol | 2.7.9.2 | GBDBDDFG_02070 | -
GAPD: glyceraldehyde-3-phosphate dehydrogenase | glyceraldehyde 3-phosphate(2-) + NAD(1-) + phosphate ⇌ 3-phosphonato-D-glyceroyl phosphate(4-) + hydron + NADH(2-) | cytosol | 1.2.1.12, 1.2.1.59 | GBDBDDFG_01992 or GBDBDDFG_02350 | -
PGK: phosphoglycerate kinase | 3-phosphonato-D-glycerate(3-) + ATP(4-) ⇌ 3-phosphonato-D-glyceroyl phosphate(4-) + ADP(3-) | cytosol | 2.7.2.3 | GBDBDDFG_00821 | -
ENO: enolase | 2-phosphonato-D-glycerate(3-) ⇌ H2O + phosphonatoenolpyruvate | cytosol | 4.2.1.11 | GBDBDDFG_00957 | -
PFK: phosphofructokinase | ATP(4-) + beta-D-fructofuranose 6-phosphate(2-) → ADP(3-) + beta-D-fructofuranose 1,6-bisphosphate(4-) + hydron | cytosol | 2.7.1.11 | GBDBDDFG_04216 or GBDBDDFG_02048 | -
FBP: fructose-bisphosphatase | beta-D-fructofuranose 1,6-bisphosphate(4-) + H2O → beta-D-fructofuranose 6-phosphate(2-) + phosphate | cytosol | 3.1.3.11 | GBDBDDFG_03881 or GBDBDDFG_04207 or GBDBDDFG_00817 or GBDBDDFG_00006 | -
PGI: glucose-6-phosphate isomerase | D-glucopyranose 6-phosphate(2-) ⇌ beta-D-fructofuranose 6-phosphate(2-) | cytosol | 5.3.1.9 | GBDBDDFG_04108 | -
F6PA: fructose 6-phosphate aldolase | beta-D-fructofuranose 6-phosphate(2-) ⇌ dihydroxyacetone + glyceraldehyde 3-phosphate(2-) | cytosol | 4.1.2 | GBDBDDFG_02939 or GBDBDDFG_04186 | -
FBA: fructose-bisphosphate aldolase | beta-D-fructofuranose 1,6-bisphosphate(4-) ⇌ glycerone phosphate(2-) + glyceraldehyde 3-phosphate(2-) | cytosol | 4.1.2.13 | GBDBDDFG_00822 or GBDBDDFG_01635 | -
TPI: triose-phosphate isomerase | glycerone phosphate(2-) ⇌ glyceraldehyde 3-phosphate(2-) | cytosol | 5.3.1.1 | GBDBDDFG_04213 | -
PDH: pyruvate dehydrogenase | coenzyme A(4-) + NAD(1-) + pyruvate → acetyl-CoA(4-) + CO2 + NADH(2-) | cytosol | 1.2.1, 1.2.1.51, 1.2.4.1 | GBDBDDFG_03652 and GBDBDDFG_03651 and GBDBDDFG_03653 | -
G6PP: glucose-6-phosphate phosphatase | D-glucopyranose 6-phosphate(2-) + H2O → D-glucopyranose + phosphate | cytosol | 3.1.3.58, 3.1.3.9 | GBDBDDFG_02942 or GBDBDDFG_04298 or GBDBDDFG_01425 | -
G1PPpp: Glucose-1-phosphatase | D-glucopyranose 1-phosphate(2-) + H2O → D-glucopyranose + phosphate | periplasm | 3.1.3.10 | GBDBDDFG_02712 or GBDBDDFG_03399 | -
PGM: phosphoglycerate mutase | 2-phosphonato-D-glycerate(3-) ⇌ 3-phosphonato-D-glycerate(3-) | cytosol | 5.4.2.1, 5.4.2.11, 5.4.2.12 | GBDBDDFG_03053 or GBDBDDFG_00090 | -

Genes: GBDBDDFG_03881, GBDBDDFG_04207, GBDBDDFG_00817, GBDBDDFG_00006, GBDBDDFG_00276, GBDBDDFG_01912, GBDBDDFG_02090, GBDBDDFG_01425, GBDBDDFG_04246, GBDBDDFG_00957, GBDBDDFG_00822, GBDBDDFG_01635, GBDBDDFG_02070, GBDBDDFG_04108, GBDBDDFG_00821, GBDBDDFG_02939, GBDBDDFG_04186, GBDBDDFG_01992, GBDBDDFG_02350, GBDBDDFG_01318, GBDBDDFG_03652, GBDBDDFG_03651, GBDBDDFG_03653, GBDBDDFG_02942, GBDBDDFG_04298, GBDBDDFG_02712, GBDBDDFG_03399, GBDBDDFG_04216, GBDBDDFG_02048, GBDBDDFG_03053, GBDBDDFG_00090, GBDBDDFG_04213